Bile acid biosynthesis in Homo sapiens (part 1 of 2)
Subsystem of blankName (saracardoso/Metabolic_Models), a genome-scale metabolic model of Homo sapiens. It holds 230 reactions and 97 genes.

1. MAR01581, EC 1.14.13.17
   cholesterol + H+ + NADPH + O2 => 7alpha-hydroxycholesterol + H2O + NADP+  (endoplasmic reticulum)
   Genes: CYP7A1
   Evidence: PMID 1591235, 2106520, 7288293 Closed in the default model.

2. MAR01584, EC 1.1.1.181
   7alpha-hydroxycholesterol + NAD+ => 7alpha-hydroxycholest-4-en-3-one + H+ + NADH  (endoplasmic reticulum)
   Genes: HSD3B7 Closed in the default model.

3. MAR01589, EC 1.14.13.95
   7alpha-hydroxycholest-4-en-3-one + H+ + NADPH + O2 => 7alpha,12alpha-dihydroxycholest-4-en-3-one + H2O + NADP+  (endoplasmic reticulum)
   Genes: CYP8B1
   Evidence: PMID 1591235, 6806291 Closed in the default model.

4. MAR01590, EC 1.14.13.95
   7alpha-hydroxycholest-4-en-3-one + H+ + NADH + O2 => 7alpha,12alpha-dihydroxycholest-4-en-3-one + H2O + NAD+  (endoplasmic reticulum)
   Genes: CYP8B1 Closed in the default model.

5. Cholest-5-Ene-3Beta, 7Alpha-Diol:NAD+ 3-Oxidoreductase Bile Acid Biosynthesis, EC 1.1.1.181
   25-hydroxycholesterol + NADP+ <=> 7alpha-hydroxycholest-4-en-3-one + H+ + NADPH  (endoplasmic reticulum)
   Genes: HSD3B7
   Evidence: PMID 12679481

6. MAR01585, EC 1.1.1.181
   7alpha-hydroxycholesterol + NADP+ => 7alpha-hydroxycholest-4-en-3-one + H+ + NADPH  (endoplasmic reticulum)
   Genes: HSD3B7
   Evidence: PMID 12679481 Closed in the default model.

7. MAR01595, EC 1.3.1.3, 1.3.99.6
   7alpha,12alpha-dihydroxycholest-4-en-3-one + H+ + NADPH => 7alpha,12alpha-dihydroxy-5beta-cholestan-3-one + NADP+  (cytosol)
   Genes: AKR1D1
   Evidence: PMID 7508385 Closed in the default model.

8. MAR01598, EC 1.1.1.50
   7alpha,12alpha-dihydroxy-5beta-cholestan-3-one + H+ + NADH => 5beta-cholestan-3alpha,7alpha,12alpha-triol + NAD+  (cytosol)
   Genes: AKR1C4
   Evidence: PMID 1591235, 3459552 Closed in the default model.

9. MAR01604, EC 1.14.13.15
   5beta-cholestan-3alpha,7alpha,12alpha-triol + H+ + NADPH + O2 => 5beta-cholestane-3alpha,7alpha,12alpha,26-tetrol + H2O + NADP+  (cytosol)
   Genes: CYP27A1
   Evidence: PMID 1591235, 271969, 4026854, 7077149 Closed in the default model.

10. MAR01608, EC 1.14.13.15
   5beta-cholestane-3alpha,7alpha,12alpha,26-tetrol + NAD+ => 3alpha,7alpha,12alpha-trihydroxy-5beta-cholestan-26-al + H+ + NADH  (cytosol)
   Genes: CYP27A1
   Evidence: PMID 1591235, 6338006 Closed in the default model.

11. MAR01611, EC 1.14.13.15
   3alpha,7alpha,12alpha-trihydroxy-5beta-cholestan-26-al + H2O + NAD+ => 3alpha,7alpha,12alpha-trihydroxy-5beta-cholestanate + 2 H+ + NADH  (cytosol)
   Genes: CYP27A1
   Evidence: PMID 1591235, 5723340, 5914340 Closed in the default model.

12. MAR01627, EC 6.2.1.7
   3alpha,7alpha,12alpha-trihydroxy-5beta-cholestanate + ATP + CoA => 25(R)THCA-CoA + AMP + PPi  (cytosol)
   Genes: SLC27A5 or SLC27A2
   Evidence: PMID 10479480, 10749848, 11980911

13. Aldehyde Dehydrogenase (NAD+), EC 1.2.1.3
   3alpha,7alpha,12alpha-trihydroxy-5beta-cholestanate + 2 H+ + NADH => H2O + NAD+ + 3alpha,7alpha,12alpha-trihydroxy-5beta-cholestan-27-al  (cytosol)
   Genes: ALDH3A1 or ALDH9A1
   Evidence: PMID 1591235 Closed in the default model.

14. RE2626C
   H2O + NADP+ + 3alpha,7alpha,12alpha-trihydroxy-5beta-cholestan-27-al => 3alpha,7alpha,12alpha-trihydroxy-5beta-cholestanate + 2 H+ + NADPH  (cytosol)
   Evidence: PMID 9210654, 9660774 Closed in the default model.

15. MAR01803, EC 1.14.13.15
   3alpha,7alpha,12alpha-trihydroxy-5beta-cholestan-26-al + H+ + NADH => 5beta-cholestane-3alpha,7alpha,12alpha,27-tetraol + NAD+  (cytosol)
   Genes: CYP27A1
   Evidence: PMID 9660774 Closed in the default model.

16. MAR01804, EC 1.14.13.-
   5beta-cholestane-3alpha,7alpha,12alpha,27-tetraol + H+ + NADPH + O2 => 5beta-cholestane-3alpha,7alpha,12alpha,27,27-pentaol + H2O + NADP+  (cytosol)
   Genes: CYP2E1 or CYP27A1
   Evidence: PMID 9210654, 9660774 Closed in the default model.

17. RE3252C
   5beta-cholestane-3alpha,7alpha,12alpha,27,27-pentaol => H2O + 3alpha,7alpha,12alpha-trihydroxy-5beta-cholestan-27-al  (cytosol)
   Evidence: PMID 9210654, 9660774 Closed in the default model.

18. RE3251C
   5beta-cholestane-3alpha,7alpha,12alpha,26-tetrol + H+ + NADPH + O2 => 5beta-cholestane-3alpha,7alpha,12alpha,27,27-pentaol + H2O + NADP+  (cytosol)
   Evidence: PMID 9210654, 9660774 Closed in the default model.

19. MAR01599, EC 1.1.1.50, 1.1.1.213
   7alpha,12alpha-dihydroxy-5beta-cholestan-3-one + H+ + NADPH => 5beta-cholestan-3alpha,7alpha,12alpha-triol + NADP+  (cytosol)
   Genes: AKR1C2 or AKR1C1 or AKR1C3 or AKR1C4
   Evidence: PMID 1591235, 3459552 Closed in the default model.

20. MAR01605, EC 1.14.13.15
   5beta-cholestan-3alpha,7alpha,12alpha-triol + H+ + NADPH + O2 => 5beta-cholestane-3alpha,7alpha,12alpha,26-tetrol + H2O + NADP+  (mitochondria)
   Genes: CYP27A1
   Evidence: PMID 1708392, 2019602, 9660774 Closed in the default model.

21. MAR01609, EC 1.14.13.15
   5beta-cholestane-3alpha,7alpha,12alpha,26-tetrol + NAD+ => 3alpha,7alpha,12alpha-trihydroxy-5beta-cholestan-26-al + H+ + NADH  (mitochondria)
   Genes: CYP27A1 Closed in the default model.

22. MAR01613, EC 1.14.13.15
   3alpha,7alpha,12alpha-trihydroxy-5beta-cholestan-26-al + NADH + O2 => 3alpha,7alpha,12alpha-trihydroxy-5beta-cholestanate + H2O + NAD+  (mitochondria)
   Genes: CYP27A1 Closed in the default model.

23. Aldehyde Dehydrogenase (NAD+), EC 1.2.1.3
   3alpha,7alpha,12alpha-trihydroxy-5beta-cholestanate + 2 H+ + NADH => 3alpha,7alpha,12alpha-trihydroxy-5beta-cholestan-27-al + H2O + NAD+  (mitochondria)
   Genes: ALDH2 or ALDH1B1 or ALDH7A1
   Evidence: PMID 1591235

24. MAR01806, EC 1.14.13.15
   3alpha,7alpha,12alpha-trihydroxy-5beta-cholestan-27-al + H+ + NADH <=> 5beta-cholestane-3alpha,7alpha,12alpha,27-tetraol + NAD+  (mitochondria)
   Genes: CYP27A1
   Evidence: PMID 9660774

25. MAR01802, EC 1.14.13.-
   5beta-cholestan-3alpha,7alpha,12alpha-triol + H+ + NADPH + O2 <=> 5beta-cholestane-3alpha,7alpha,12alpha,27-tetraol + H2O + NADP+  (mitochondria)
   Genes: CYP2E1 or CYP27A1
   Evidence: PMID 9660774, 9660774, 9210654

26. MAR01805, EC 1.14.13.-
   5beta-cholestane-3alpha,7alpha,12alpha,27-tetraol + H+ + NADPH + O2 => 5beta-cholestane-3alpha,7alpha,12alpha,27,27-pentaol + H2O + NADP+  (mitochondria)
   Genes: CYP2E1 or CYP27A1
   Evidence: PMID 9210654, 9660774 Closed in the default model.

27. MAR01807, EC 1.14.13.15
   3alpha,7alpha,12alpha-trihydroxy-5beta-cholestan-27-al + H2O => 5beta-cholestane-3alpha,7alpha,12alpha,27,27-pentaol  (mitochondria)
   Genes: CYP27A1
   Evidence: PMID 9210654, 9660774 Closed in the default model.

28. RE2626M
   3alpha,7alpha,12alpha-trihydroxy-5beta-cholestan-27-al + H2O + NADP+ => 3alpha,7alpha,12alpha-trihydroxy-5beta-cholestanate + 2 H+ + NADPH  (mitochondria)
   Genes: CYP27A1
   Evidence: PMID 9210654, 9660774 Closed in the default model.

29. MAR01614, EC 1.14.13.15
   3alpha,7alpha,12alpha-trihydroxy-5beta-cholestan-26-al + NADPH + O2 => 3alpha,7alpha,12alpha-trihydroxy-5beta-cholestanate + H2O + NADP+  (mitochondria)
   Genes: CYP27A1
   Evidence: PMID 1708392, 9660774 Closed in the default model.

30. MAR01610, EC 1.14.13.15
   5beta-cholestane-3alpha,7alpha,12alpha,26-tetrol + NADP+ => 3alpha,7alpha,12alpha-trihydroxy-5beta-cholestan-26-al + H+ + NADPH  (mitochondria)
   Genes: CYP27A1
   Evidence: PMID 1708392, 9660774 Closed in the default model.

31. RE2625M, EC 1.14.13.67
   5beta-cholestane-3alpha,7alpha,12alpha,26-tetrol + NAD+ => 3alpha,7alpha,12alpha-trihydroxy-5beta-cholestan-27-al + H+ + NADH  (mitochondria)
   Genes: CYP27A1
   Evidence: PMID 9660774 Closed in the default model.

32. RE3251M
   5beta-cholestane-3alpha,7alpha,12alpha,26-tetrol + H+ + NADPH + O2 => 5beta-cholestane-3alpha,7alpha,12alpha,27,27-pentaol + H2O + NADP+  (mitochondria)
   Genes: CYP27A1
   Evidence: PMID 9210654, 9660774 Closed in the default model.

33. MAR01624, EC 6.2.1.7
   3alpha,7alpha,12alpha-trihydroxy-5beta-cholestanate + ATP + CoA => 25(R)THCA-CoA + AMP + PPi  (endoplasmic reticulum)
   Genes: SLC27A5 or SLC27A2
   Evidence: PMID 10198260, 3183523, 8301225 Closed in the default model.

34. MAR01625, EC 6.2.1.7
   3alpha,7alpha,12alpha-trihydroxy-5beta-cholestanate + ATP + CoA => 25(R)THCA-CoA + AMP + PPi  (peroxisome)
   Genes: SLC27A5 or SLC27A2 Closed in the default model.

35. MAR01632, EC 5.1.99.4
   25(R)THCA-CoA => 25(S)THCA-CoA  (peroxisome)
   Genes: AMACR
   Evidence: PMID 11864182, 11060344, 10709654, 11060344, 11060344

36. MAR01638, EC 1.3.3.6, 1.17.99.-
   25(S)THCA-CoA + FADH2 + O2 => 3alpha,7alpha,12alpha-trihydroxy-5beta-cholest-24-enoyl-CoA + FAD + 2 H2O  (peroxisome)
   Genes: ACOX3 or ACOX1

37. MAR01642, EC 4.2.1.107
   3alpha,7alpha,12alpha-trihydroxy-5beta-cholest-24-enoyl-CoA + H2O => (24R,25R)3alpha,7alpha,12alpha,24-tetrahydroxy-5beta-cholestanoyl-CoA  (peroxisome)
   Genes: ACAA1 and EHHADH and HSD17B4
   Evidence: PMID 8902629

38. MAR01646, EC 1.1.1.35, 1.1.1.211
   (24R,25R)3alpha,7alpha,12alpha,24-tetrahydroxy-5beta-cholestanoyl-CoA + NAD+ => 3alpha,7alpha,12alpha-trihydroxy-5beta-24-oxocholestanoyl-CoA + H+ + NADH  (peroxisome)
   Genes: ACAA1 and EHHADH and HSD17B4
   Evidence: PMID 11330072

39. MAR01652, EC 2.3.1.176, 2.3.1.16
   3alpha,7alpha,12alpha-trihydroxy-5beta-24-oxocholestanoyl-CoA + CoA => choloyl-CoA + propanoyl-CoA  (peroxisome)
   Genes: ACAA1 or SCP2 or MYO5B
   Evidence: PMID 1121274, 11356164, 6378901

40. MAR01663, EC 3.1.2.27
   choloyl-CoA + H2O => cholate + CoA + H+  (peroxisome)
   Genes: ACOT8
   Evidence: PMID 11454857, 10944470, 10817395, 11673457 Closed in the default model.

41. MAR01667, EC 2.3.1.65
   choloyl-CoA + taurine => CoA + taurocholate  (peroxisome)
   Genes: BAAT
   Evidence: PMID 10884298, 12239217, 12543708, 15026425, 3741411, 6884990

42. Bile Acid Coenzyme A: Amino Acid N-Acyltransferase, EC 2.3.1.65
   choloyl-CoA + glycine => CoA + glycocholate  (peroxisome)
   Genes: BAAT Closed in the default model.

43. Hydroxysteroid (17-Beta) Dehydrogenase 4, EC 3.10.1.1
   3alpha,7alpha,12alpha-trihydroxy-5beta-cholest-24-enoyl-CoA + H+ + NADPH + O2 => 3alpha,7alpha,12alpha-trihydroxy-5beta-24-oxocholestanoyl-CoA + H2O + NADP+  (peroxisome)
   Genes: HSD17B4 Closed in the default model.

44. MAR01639, EC 1.3.3.6, 1.17.99.-
   25(S)THCA-CoA + O2 => 3alpha,7alpha,12alpha-trihydroxy-5beta-cholest-24-enoyl-CoA + H2O2  (peroxisome)
   Genes: ACOX3 or ACOX1
   Evidence: PMID 11356170, 8943006 Closed in the default model.

45. MAR01635, EC 5.1.99.4
   25(R)THCA-CoA => 25(S)THCA-CoA  (mitochondria)
   Genes: AMACR
   Evidence: PMID 11864182, 11060344, 10709654, 11060344, 11060344

46. MAR01637, EC 1.3.3.6, 1.17.99.-
   25(S)THCA-CoA + O2 => 3alpha,7alpha,12alpha-trihydroxy-5beta-cholest-24-enoyl-CoA + H2O2  (mitochondria)
   Genes: ACOX3 or ACOX1
   Evidence: PMID 10709654

47. MAR01653, EC 2.3.1.176, 2.3.1.16
   3alpha,7alpha,12alpha-trihydroxy-5beta-24-oxocholestanoyl-CoA + CoA => choloyl-CoA + propanoyl-CoA  (mitochondria)
   Genes: ACAA1 or SCP2 or MYO5B
   Evidence: PMID 1121274, 11356164, 6378901

48. MAR01662, EC 3.1.2.27
   choloyl-CoA + H2O => cholate + CoA + H+  (mitochondria)
   Genes: ACOT8
   Evidence: PMID 11454857, 10944470, 10817395, 11673457

49. MAR03799, EC 3.1.2.2
   H2O + propanoyl-CoA => CoA + H+ + propanoate  (mitochondria)
   Genes: ACOT7 or ACOT2 or BAAT or ACOT4 or ACOT1 or ACOT6
   Evidence: PMID 11013297, 11013297 Closed in the default model.

50. MAR01659
   ATP [cytosol] + choloyl-CoA [cytosol] + H2O [cytosol] => ADP [cytosol] + choloyl-CoA [peroxisome] + H+ [cytosol] + Pi [cytosol]
   Genes: IDH3G or PDZD4 or ABCD1 or SLC6A8 or PNCK or DUSP9 or SSR4 or SRPK3 or BCAP31 or PLXNB3 or L1CAM
   Evidence: PMID 18619829 Closed in the default model.

51. MAR01660, EC 3.1.2.27
   choloyl-CoA + H2O => cholate + CoA + H+  (cytosol)
   Genes: ACOT8
   Evidence: PMID 10884298 Closed in the default model.

52. MAR01830, EC 1.14.13.17
   cholate + H2O + NADP+ => 3alpha,12alpha-dihydroxy-5beta-cholanate + H+ + NADPH + O2  (cytosol)
   Genes: CYP7A1
   Evidence: PMID 12393855, 11344576 Closed in the default model.

53. MAR01832, EC 6.2.1.7
   3alpha,12alpha-dihydroxy-5beta-cholanate + ATP + CoA <=> AMP + deoxycholoyl-CoA + PPi  (cytosol)
   Genes: SLC27A5 or SLC27A2
   Evidence: PMID 6639941

54. MAR01835, EC 2.3.1.65
   CoA + H+ + taurodeoxycholate <=> deoxycholoyl-CoA + taurine  (cytosol)
   Genes: BAAT
   Evidence: PMID 11980911, 11980911, 10884298

55. MAR10069
   deoxycholoyl-CoA + glycine => CoA + glycodeoxycholate  (cytosol) Closed in the default model.

56. Glycodeoxycholic acid sulfotransferase, EC 2.8.2.14
   glycodeoxycholate + PAPS => H+ + PAP + Glycodeoxycholic acid 3-sulfate  (cytosol)
   Genes: SULT2A1
   Evidence: PMID 16949895, 19131563, 25210150 Closed in the default model.

57. MAR01843, EC 2.8.2.14
   PAPS + taurolithocholate <=> H+ + PAP + sulfotaurolithocholate  (cytosol)
   Genes: SULT2A1

58. MAR01668, EC 2.3.1.65
   choloyl-CoA + taurine => CoA + taurocholate  (cytosol)
   Genes: BAAT
   Evidence: PMID 10884298, 12239217, 12543708, 15026425, 3741411, 6884990 Closed in the default model.

59. Taurocholic acid sulfotransferase, EC 2.8.2.14
   PAPS + taurocholate => H+ + PAP + Taurocholic acid 3-sulfate  (cytosol)
   Genes: SULT2A1
   Evidence: PMID 16949895, 19131563, 25210150 Closed in the default model.

60. MAR01723, EC 2.3.1.65
   chenodeoxycholoyl-CoA + taurine => CoA + taurochenodeoxycholate  (cytosol)
   Genes: BAAT
   Evidence: PMID 12810727, 6884990 Closed in the default model.

61. Taurochenodeoxycholic acid 6alpha-hydroxylase, EC 1.14.13.97
   NADPH + O2 + taurochenodeoxycholate => H2O + NADP+ + Taurohyocholic acid; N-(3alpha,6alpha,7alpha-Trihydroxy-5beta-cholan-24-oyl)taurine  (cytosol)
   Genes: CYP3A4
   Evidence: PMID 10216279, 17263554 Closed in the default model.

62. Taurochenodeoxycholic acid sulfotransferase, EC 2.8.2.14
   PAPS + taurochenodeoxycholate => H+ + PAP + Taurochenodeoxycholic acid 3-sulfate  (cytosol)
   Genes: SULT2A1
   Evidence: PMID 16949895, 19131563, 25210150 Closed in the default model.

63. MAR01841, EC 6.2.1.-, 2.3.1.65
   AMP + H+ + PPi + taurolithocholate <=> ATP + lithocholate + taurine  (cytosol)
   Genes: BAAT
   Evidence: PMID 11980911, 11980911

64. MAR01838, EC 1.14.13.97
   2 H+ + lithocholate + NADPH + O2 => H2O + hyodeoxycholate + NADP+  (cytosol)
   Genes: CYP3A4 Closed in the default model.

65. UDP-Glucuronosyltransferase (UGT) cytosolic (hyodeoxycholic acid), EC 2.4.1.17
   hyodeoxycholate + UDP-glucuronate => H+ + UDP + Hyodeoxycholic acid-24glucuronide, HDCA-24G  (cytosol)
   Genes: UGT2A3 or UGT2A1 or UGT1A3
   Evidence: PMID 10529008, 8244999, 21995321, 23756265 Closed in the default model.

66. UDP-Glucuronosyltransferase (UGT) cytosolic (hyodeoxycholic acid), EC 2.4.1.17
   hyodeoxycholate + UDP-glucuronate => H+ + UDP + Hyodeoxycholic acid-6glucuronide, HDCA-6G  (cytosol)
   Genes: UGT2A3 or UGT2B4 or UGT2B7 or UGT2A1
   Evidence: PMID 10529008, 8244999, 23756265 Closed in the default model.

67. MAR10121, EC 6.2.1.7
   ATP + CoA + hyodeoxycholate => AMP + H+ + PPi + hyodeoxycholoyl-CoA  (cytosol) Closed in the default model.

68. MAR10122
   H2O + hyodeoxycholoyl-CoA => CoA + hyodeoxycholate  (cytosol) Closed in the default model.

69. MAR10123
   taurine + hyodeoxycholoyl-CoA => CoA + H+ + tauro-hyodeoxycholic acid  (cytosol) Closed in the default model.

70. MAR10124
   glycine + hyodeoxycholoyl-CoA => CoA + H+ + glycohyodeoxycholic acid  (cytosol) Closed in the default model.

71. MAR01839, EC 1.14.13.95
   H+ + lithocholate + NADPH + O2 => 3alpha,12alpha-dihydroxy-5beta-cholanate + H2O + NADP+  (cytosol)
   Genes: CYP8B1
   Evidence: PMID 11980911

72. MAR01834, EC 3.5.1.24
   3alpha,12alpha-dihydroxy-5beta-cholanate + glycine + H+ => glycodeoxycholate + H2O  (cytosol) Closed in the default model.

73. 3-dehydro-deoxycholic acid formation, EC 1.14.13.97
   3alpha,12alpha-dihydroxy-5beta-cholanate + H+ + NADPH + O2 => 2 H2O + NADP+ + 3-dehydro-Deoxycholate  (cytosol)
   Genes: CYP3A4
   Evidence: PMID 15708356, 17263554 Closed in the default model.

74. UDP-Glucuronosyltransferase (UGT) cytosolic (deoxycholic acid), EC 2.4.1.17
   3alpha,12alpha-dihydroxy-5beta-cholanate + UDP-glucuronate => UDP + Deoxycholic acid-24glucuronide, CDA-24G  (cytosol)
   Genes: UGT2B7 or UGT2A1
   Evidence: PMID 23756265, 21995321 Closed in the default model.

75. UDP-Glucuronosyltransferase (UGT) cytosolic (deoxycholic acid), EC 2.4.1.17
   3alpha,12alpha-dihydroxy-5beta-cholanate + UDP-glucuronate => UDP + Deoxycholic acid-3glucuronide, CDA-3G  (cytosol)
   Genes: UGT2B7 or UGT2A1
   Evidence: PMID 23756265, 21995321 Closed in the default model.

76. Deoxycholic acid sulfotransferase, EC 2.8.2.14
   3alpha,12alpha-dihydroxy-5beta-cholanate + PAPS => H+ + PAP + Deoxycholic acid 3-sulfate  (cytosol)
   Genes: SULT2A1
   Evidence: PMID 16949895, 19131563, 25210150 Closed in the default model.

77. MAR01844, EC 6.2.1.-, 2.3.1.65
   AMP + glycolithocholate + H+ + PPi <=> ATP + glycine + lithocholate  (cytosol)
   Genes: BAAT
   Evidence: PMID 11980911, 11980911

78. MAR01670, EC 2.3.1.65
   choloyl-CoA + glycine => CoA + glycocholate  (cytosol)
   Genes: BAAT
   Evidence: PMID 10884298, 12239217, 12543708, 15026425, 3741411, 6884990

79. Glycocholic acid sulfotransferase, EC 2.8.2.14
   glycocholate + PAPS => H+ + PAP + Glycocholic acid 3-sulfate  (cytosol)
   Genes: SULT2A1
   Evidence: PMID 16949895, 19131563, 25210150 Closed in the default model.

80. MAR01722, EC 2.3.1.65
   chenodeoxycholoyl-CoA + glycine => CoA + glycochenodeoxycholate  (cytosol)
   Genes: BAAT
   Evidence: PMID 12810727, 6884990 Closed in the default model.

81. Glycochenodeoxycholic acid sulfotransferase, EC 2.8.2.14
   glycochenodeoxycholate + PAPS => H+ + PAP + Glycochenodeoxycholic acid 3-sulfate  (cytosol)
   Genes: SULT2A1
   Evidence: PMID 16949895, 19131563, 25210150 Closed in the default model.

82. Formation of Glycoursodeoxycholate
   glycine + Ursodeoxycholyl Coenzyme A => CoA + glycoursodeoxycholate  (cytosol)
   Genes: BAAT
   Evidence: PMID 11344576, 6631218

83. Transport of Bile Acid, Glycoursodeoxycholate, Active Transport
   ATP [cytosol] + glycoursodeoxycholate [cytosol] + H2O [cytosol] => ADP [cytosol] + glycoursodeoxycholate [extracellular] + H+ [cytosol] + Pi [cytosol]
   Genes: ABCB11 or ABCC3 or ABCC11
   Evidence: PMID 19498215 Closed in the default model.

84. Glycoursodeoxycholic acid sulfotransferase, EC 2.8.2.14
   glycoursodeoxycholate + PAPS => H+ + PAP + Glycoursodeoxycholic acid 3-sulfate  (cytosol)
   Genes: SULT2A1
   Evidence: PMID 16949895, 19131563, 25210150 Closed in the default model.

85. MAR10108
   glycine + hyocholoyl-CoA => CoA + H+ + glycohyocholic acid  (cytosol)
   Evidence: PMID 12810727, 6884990 Closed in the default model.

86. MAR10114
   glycine + dehydrocholoyl-CoA => CoA + H+ + glycodehydrocholic acid  (cytosol)
   Evidence: PMID 12810727, 6884990 Closed in the default model.

87. MAR10131
   glycine + ursodeoxycholoyl-CoA => CoA + glycoursodeoxycholate  (cytosol) Closed in the default model.

88. 3-dehydro-lithocholic acid formation, EC 1.14.13.97
   H+ + lithocholate + NADPH + O2 => 2 H2O + NADP+ + 3-dehydro-Lithocholate  (cytosol)
   Genes: CYP3A4
   Evidence: PMID 15708356, 17263554 Closed in the default model.

89. UDP-Glucuronosyltransferase (UGT) cytosolic (lithocholic acid), EC 2.4.1.17
   lithocholate + UDP-glucuronate => UDP + Lithocholic acid-24glucuronide, CDCA-24G  (cytosol)
   Genes: UGT2A3 or UGT2B7 or UGT2A1 or UGT1A3
   Evidence: PMID 17058234, 23756265, 25210150 Closed in the default model.

90. UDP-Glucuronosyltransferase (UGT) cytosolic (lithocholic acid), EC 2.4.1.17
   lithocholate + UDP-glucuronate => UDP + Lithocholic acid-3glucuronide, CDCA-3G  (cytosol)
   Genes: UGT2A3 or UGT2B7 or UGT2A1
   Evidence: PMID 17058234, 23756265, 25210150, 16749861, 10529008, 21995321 Closed in the default model.

91. Lithocholic acid sulfotransferase, EC 2.8.2.14
   lithocholate + PAPS => H+ + PAP + Lithocholic acid 3-sulfate  (cytosol)
   Genes: SULT2A1
   Evidence: PMID 16949895, 19131563, 25210150 Closed in the default model.

92. Formation of Tauroursodeoxycholate
   taurine + Ursodeoxycholyl Coenzyme A => CoA + tauroursodeoxycholate  (cytosol)
   Genes: BAAT
   Evidence: PMID 11344576, 6631218

93. Transport of Bile Acid, Tauroursodeoxycholate, Active Transport
   ATP [cytosol] + H2O [cytosol] + tauroursodeoxycholate [cytosol] => ADP [cytosol] + H+ [cytosol] + Pi [cytosol] + tauroursodeoxycholate [extracellular]
   Genes: ABCB11 or ABCC3 or ABCC11
   Evidence: PMID 19498215 Closed in the default model.

94. Tauroursodeoxycholic acid sulfotransferase, EC 2.8.2.14
   PAPS + tauroursodeoxycholate => H+ + PAP + Tauroursodeoxycholic acid 3-sulfate  (cytosol)
   Genes: SULT2A1
   Evidence: PMID 16949895, 19131563, 25210150 Closed in the default model.

95. MAR10099
   taurine + omega-muricholoyl-CoA => CoA + H+ + tauro-omega-muricholic acid  (cytosol)
   Evidence: PMID 12810727, 6884990 Closed in the default model.

96. MAR10107
   taurine + hyocholoyl-CoA => CoA + H+ + taurohyocholic acid  (cytosol)
   Evidence: PMID 12810727, 6884990 Closed in the default model.

97. MAR10113
   taurine + dehydrocholoyl-CoA => CoA + H+ + taurodehydrocholic acid  (cytosol)
   Evidence: PMID 12810727, 6884990 Closed in the default model.

98. MAR10130
   taurine + ursodeoxycholoyl-CoA => CoA + tauroursodeoxycholate  (cytosol) Closed in the default model.

99. 3-dehydrocholic acid formation, EC 1.14.13.97
   cholate + H+ + NADPH + O2 => 2 H2O + NADP+ + 3-Dehydrocholic acid; 3oxo-7alpha,12alpha-Dihydroxy-5beta-cholan-24-oic acid  (cytosol)
   Genes: CYP3A4
   Evidence: PMID 15708356, 17263554 Closed in the default model.

100. UDP-Glucuronosyltransferase (UGT) cytosolic (cholic acid), EC 2.4.1.17
   cholate + UDP-glucuronate => UDP + Cholic acid-24glucuronide, CA-24G  (cytosol)
   Genes: UGT2A1
   Evidence: PMID 10529008, 8244999, 21995321, 23756265 Closed in the default model.

101. Cholic acid sulfotransferase, EC 2.8.2.14
   cholate + PAPS => H+ + PAP + Cholic acid 3-sulfate  (cytosol)
   Genes: SULT2A1
   Evidence: PMID 16949895, 19131563, 25210150 Closed in the default model.

102. MAR01673, EC 1.3.1.3, 1.3.99.6
   7alpha-hydroxycholest-4-en-3-one + H+ + NADPH => 7alpha-hydroxy-5beta-cholestan-3-one + NADP+  (cytosol)
   Genes: AKR1D1
   Evidence: PMID 7508385 Closed in the default model.

103. MAR01676, EC 1.1.1.213, 1.1.1.50
   7alpha-hydroxy-5beta-cholestan-3-one + H+ + NADPH => 5beta-cholestane-3alpha,7alpha-diol + NADP+  (cytosol)
   Genes: AKR1C2 or AKR1C1 or AKR1C3 or AKR1C4
   Evidence: PMID 1554355, 1591235, 3459552 Closed in the default model.

104. MAR01681, EC 1.14.13.15
   5beta-cholestane-3alpha,7alpha-diol + H+ + NADPH + O2 => 5beta-cholestane-3alpha,7alpha,26-triol + H2O + NADP+  (cytosol)
   Genes: CYP27A1
   Evidence: PMID 1708392, 2019602, 9660774 Closed in the default model.

105. RE1826C, EC 1.1.1.1
   5beta-cholestane-3alpha,7alpha-diol + H+ + NADPH + O2 => H2O + NADP+ + 5beta-cholestane-3alpha,7alpha,27-triol  (cytosol)
   Evidence: PMID 11454857 Closed in the default model.

106. RE1804C, EC 1.5.3.11
   NAD+ + 5beta-cholestane-3alpha,7alpha,27-triol => 3alpha,7alpha-dihydroxy-5beta-cholestan-26-al + H+ + NADH  (cytosol)
   Evidence: PMID 9660774 Closed in the default model.

107. MAR01684, EC 1.1.1.1
   3alpha,7alpha-dihydroxy-5beta-cholestan-26-al + H+ + NADH => 5beta-cholestane-3alpha,7alpha,26-triol + NAD+  (cytosol)
   Genes: ADHFE1 or ADH6 or ADH1A or ADH7 or ADH1B or ADH5 or ADH4 or ADH1C
   Evidence: PMID 5487878, 6338006, 6379302 Closed in the default model.

108. MAR01692, EC 1.2.1.3
   3alpha,7alpha-dihydroxy-5beta-cholestan-26-al + H2O + NAD+ => 3alpha,7alpha-dihydroxy-5beta-cholestanate + 2 H+ + NADH  (cytosol)
   Genes: ALDH3A2 or ALDH2 or ALDH1B1 or ALDH9A1 or ALDH7A1
   Evidence: PMID 11182138, 8155713, 9538213 Closed in the default model.

109. MAR01697, EC 6.2.1.28, 6.2.1.7
   3alpha,7alpha-dihydroxy-5beta-cholestanate + ATP + CoA => 25(R)DHCA-CoA + AMP + PPi  (cytosol)
   Genes: SLC27A5 or SLC27A2
   Evidence: PMID 10479480, 10749848, 11980911

110. Propionyl Coenzyme A C2-Trimethyltridecanoyltransferase, EC 2.3.1.154
   25(R)DHCA-CoA + CoA + O2 => chenodeoxycholoyl-CoA + H2O + propanoyl-CoA  (cytosol)
   Evidence: PMID 10706581 Closed in the default model.

111. MAR01718, EC 3.1.2.2
   chenodeoxycholoyl-CoA + H2O => chenodiol + CoA + H+  (cytosol)
   Genes: ACOT7 or ACOT2 or BAAT or ACOT4 or ACOT1 or ACOT6
   Evidence: PMID 11673457, 11454857, 10944470, 10817395 Closed in the default model.

112. MAR01729, EC 2.8.2.14
   chenodiol + PAPS => H+ + PAP + sulfochenodeoxycholate  (cytosol)
   Genes: SULT2A1 Closed in the default model.

113. MAR01730, EC 3.1.6.2
   H2O + sulfochenodeoxycholate => chenodiol + H+ + sulfate  (cytosol)
   Genes: STS
   Evidence: PMID 1606923, 10049998

114. MAR01726, EC 6.2.1.7
   AMP + chenodeoxycholoyl-CoA + PPi => ATP + chenodiol + CoA  (cytosol)
   Genes: SLC27A5 or SLC27A2
   Evidence: PMID 10749848, 10884298, 15026425, 438652, 6173037 Closed in the default model.

115. RE1807C, EC 5.3.3.8
   3alpha,7alpha-dihydroxy-5beta-cholestan-26-al + H2O + NADP+ => 3alpha,7alpha-dihydroxy-5beta-cholestanate + 2 H+ + NADPH  (cytosol)
   Evidence: PMID 9660774 Closed in the default model.

116. MAR01678, EC 1.1.1.50
   7alpha-hydroxy-5beta-cholestan-3-one + H+ + NADH => 5beta-cholestane-3alpha,7alpha-diol + NAD+  (cytosol)
   Genes: AKR1C4
   Evidence: PMID 1554355, 1591235, 3459552 Closed in the default model.